One subsystem of EMBL GEMs Lactobacillus frumenti DSM 13145, a genome-scale metabolic model of Lactobacillus frumenti DSM 13145: 9 reactions and 9 genes.
The model file names no subsystems; reactions are grouped by the subsystem or pathway that their identifiers have in BiGG, VMH, KEGG or MetaCyc, so a group may be only a fragment of its pathway.

- L-Aspartate + ATP ⇌ 4-Phospho-L-aspartate + ADP in the cytosol. Aspartate kinase (EC 2.7.2.4), encoded by WP_057750864.1.
- L-Homoserine + NADP+ ⇌ L-Aspartate 4-semialdehyde + H+ + NADPH in the cytosol. Homoserine dehydrogenase (NADPH) (EC 1.1.1.3), encoded by WP_057750138.1.
- L-Aspartate 4-semialdehyde + Pyruvate → 2,3-Dihydrodipicolinate + H+ + 2 H2O in the cytosol. Dihydrodipicolinate synthase, encoded by WP_057750847.1.
- 2,3-Dihydrodipicolinate + H+ + NADPH → NADP+ + 2,3,4,5-Tetrahydrodipicolinate in the cytosol. Dihydrodipicolinate reductase (NADPH) (EC 1.3.1.26), encoded by WP_057750844.1.
- H2O + Succinyl-CoA + 2,3,4,5-Tetrahydrodipicolinate → CoA + N-Succinyl-2-L-amino-6-oxoheptanedioate in the cytosol. Tetrahydrodipicolinate succinylase (EC 2.3.1.117), no gene assigned.
- 2-Oxoglutarate + N-Succinyl-LL-2,6-diaminoheptanedioate ⇌ L-Glutamate + N-Succinyl-2-L-amino-6-oxoheptanedioate in the cytosol. Succinyldiaminopimelate transaminase (EC 2.6.1.17), no gene assigned.
- H2O + N-Succinyl-LL-2,6-diaminoheptanedioate → LL-2,6-Diaminoheptanedioate + Succinate in the cytosol. Succinyl-diaminopimelate desuccinylase (EC 3.5.1.18), encoded by WP_057749099.1 or WP_057751942.1 or WP_057752407.1.
- LL-2,6-Diaminoheptanedioate ⇌ Meso-2,6-Diaminoheptanedioate in the cytosol. Diaminopimelate epimerase (EC 5.1.1.7), encoded by WP_057750868.1.
- Meso-2,6-Diaminoheptanedioate + H+ → CO2 + L-Lysine in the cytosol. Diaminopimelate decarboxylase (EC 4.1.1.20), encoded by WP_057750858.1.

Genes: WP_057750864.1, WP_057750858.1, WP_057750868.1, WP_057750844.1, WP_057750847.1, WP_057750138.1, WP_057749099.1, WP_057751942.1, WP_057752407.1

Subsystem: Threonine and Lysine Metabolism